One subsystem of SRR9205796.asm1 (Gibbons-Lab/2021_microbiome_course_data), a genome-scale metabolic model of an organism or community that the file does not name: 16 reactions and 21 genes.
The model file names no subsystems; reactions are grouped by the subsystem or pathway that their identifiers have in BiGG, VMH, KEGG or MetaCyc, so a group may be only a fragment of its pathway.

1. Oxoglutarate dehydrogenase (dihydrolipoamide S-succinyltransferase), EC 2.3.1.61
   CoA + S Succinyldihydrolipoamide => Dihydrolipoamide + Succinyl-CoA  (cytosol)
   Genes: k141_18_29

2. Succinyl-CoA synthetase (ADP-forming), EC 6.2.1.5
   ATP + CoA + Succinate <=> ADP + Phosphate + Succinyl-CoA  (cytosol)
   Genes: k141_117_34 or (k141_47_443 and k141_47_444)

3. FRD, EC 1.3.5.1
   FADH2 + Fumarate => FAD + Succinate  (cytosol)
   Genes: k141_117_25

4. Fumarate reductase
   Fumarate + Menaquinol 8 => Menaquinone 8 + Succinate  (cytosol)
   Genes: k141_117_25

5. Fumarate reductase, EC 1.3.99.1
   2-Demethylmenaquinol 8 + Fumarate => 2-Demethylmenaquinone 8 + Succinate  (cytosol)
   Genes: k141_117_25

6. Fumarase, EC 4.2.1.2
   Fumarate + H2O <=> L-Malate  (cytosol)
   Genes: k141_36_103 or k141_75_8

7. Malate dehydrogenase, EC 1.1.1.299, 1.1.1.37
   L-Malate + NAD+ <=> H+ + NADH + Oxaloacetate  (cytosol)
   Genes: k141_38_79

8. Citrate synthase, EC 2.3.3.1, 2.3.3.16, 2.3.3.3
   Acetyl-CoA + H2O + Oxaloacetate => Citrate + CoA + H+  (cytosol)
   Genes: k141_124_236

9. Aconitate hydratase, EC 4.2.1.3
   Citrate <=> Isocitrate  (cytosol)
   Genes: k141_124_238 or (k141_89_3 and k141_89_4)

10. Aconitase (half-reaction B, Isocitrate hydro-lyase), EC 4.2.1.3
   Cis-Aconitate + H2O <=> Isocitrate  (cytosol)
   Genes: k141_124_238

11. Isocitrate dehydrogenase (NADP), EC 1.1.1.42
   Isocitrate + NADP+ <=> 2-Oxoglutarate + CO2 + NADPH  (cytosol)
   Genes: k141_124_237

12. 2-Oxogluterate dehydrogenase, EC 1.2.1.52, 1.2.4.2, 1.8.1.4, 2.3.1.61
   2-Oxoglutarate + CoA + NAD+ => CO2 + NADH + Succinyl-CoA  (cytosol)
   Genes: k141_117_27 or k141_126_31 or (k141_117_27 and k141_18_29) or (k141_18_27 and k141_18_29)

13. MNXR84838
   2-Oxoglutarate + CoA + 2 Oxidized ferredoxin => CO2 + 2 Reduced ferredoxin + H+ + Succinyl-CoA  (cytosol)
   Genes: k141_122_78 and k141_122_79

14. 2 oxoglutarate decarboxylase, EC 4.1.1.71
   2-Oxoglutarate + H+ => CO2 + Succinic semialdehyde  (cytosol)
   Genes: k141_112_21 or k141_89_42

15. Aconitase (half-reaction A, Citrate hydro-lyase), EC 4.2.1.3
   Citrate <=> Cis-Aconitate + H2O  (cytosol)
   Genes: k141_124_238

16. Succinate dehydrogenase, EC 1.3.5.1
   FADH2 + Fumarate => FAD + Succinate  (cytosol)
   Genes: k141_117_25 or k141_17_42

Genes: k141_124_238, k141_89_3, k141_89_4, k141_117_27, k141_126_31, k141_18_29, k141_18_27, k141_124_236, k141_117_25, k141_36_103, k141_75_8, k141_124_237, k141_122_78, k141_122_79, k141_38_79, k141_112_21, k141_89_42, k141_17_42, k141_117_34, k141_47_443, k141_47_444

Subsystem: Citric Acid Cycle